MetaCyc:L-citrulline biosynthesis in an organism or community that the file does not name
Subsystem of Model Exported from COBRA Toolbox (emilpaulitz/PCM), a genome-scale metabolic model of an organism or community that the file does not name. It holds 5 reactions and 10 genes.

1. L-glutamine amidohydrolase (R00256), EC 1.4.7.1, 2.6.1.85, 6.3.4.2, 6.3.5.5
   H2O, water + Glutamine → Ammonia + Glutamate  (chloroplast)
   Genes: LOC117912802 or LOC117920766 or LOC117933639 or lcl_NC_048438.1_prot_XP_034694269.1_1829 or lcl_NC_048446.1_prot_XP_034710998.1_1381 or lcl_NC_048446.1_prot_XP_034710999.1_1382 or lcl_NC_048446.1_prot_XP_034711000.1_1383 or lcl_NC_048446.1_prot_XP_034711001.1_1384

2. L-ornithine:2-oxo-acid aminotransferase (R00667), EC 2.6.1.13
   alpha-Ketoglutarate, 2-Oxoglutarate + L-Ornithine + H+, proton ⇌ Glutamate + L-glutamic  (chloroplast)
   Note: Evidence and GPR from Uniprot or BRENDA

3. (spontaneous) (R03314)
   L-glutamic ⇌ H2O, water + H+, proton + (S)-1-pyrroline-5-carboxylate  (chloroplast)

4. L-arginine amidinohydrolase (R00551), EC 3.5.3.1
   H2O, water + L-Arginine ⇌ L-Ornithine + Urea  (chloroplast)
   Genes: lcl_NC_048445.1_prot_XP_034708448.1_848
   Note: Imported from aragem model, gpr from Uniprot

5. Carbamoyl-phosphate:L-ornithine carbamoyltransferase (R01398), EC 2.1.3.3
   L-Ornithine + Carbamoyl phosphate ⇌ Orthophosphate + L-Citrulline  (chloroplast)
   Genes: LOC117906598

Genes: LOC117912802, LOC117920766, LOC117933639, lcl_NC_048438.1_prot_XP_034694269.1_1829, lcl_NC_048446.1_prot_XP_034710998.1_1381, lcl_NC_048446.1_prot_XP_034710999.1_1382, lcl_NC_048446.1_prot_XP_034711000.1_1383, lcl_NC_048446.1_prot_XP_034711001.1_1384, LOC117906598, lcl_NC_048445.1_prot_XP_034708448.1_848